De Novo Triacylglycerol Biosynthesis TG(i-21:0/20:0/i-13:0) (SMP0148254)

Organism: Mus musculus
Category: Metabolite Pathway / Metabolic

Reactions among these elements:
1. Dihydroxyacetone phosphate + NADH => Glycerol 3-phosphate + NAD; catalysed by Glycerol-3-phosphate dehydrogenase [NAD(+)], cytoplasmic (Gpd1)
2. Isoheneicosanoyl-CoA + Glycerol 3-phosphate => Coenzyme A + LysoPA(i-21:0/0:0); catalysed by Glycerol-3-phosphate acyltransferase (Gpam)
3. LysoPA(i-21:0/0:0) + Eicosanoyl-CoA => Coenzyme A + PA(i-21:0/20:0); catalysed by 1-Acyl-sn-glycerol-3-phosphate acyltransferase
4. PA(i-21:0/20:0) + Water => DG(i-21:0/20:0/0:0) + Phosphate; catalysed by Phosphatidate phosphatase
5. DG(i-21:0/20:0/0:0) + Isotridecanoyl-CoA => TG(i-21:0/20:0/i-13:0) + Coenzyme A; catalysed by Diacylglycerol O-acyltransferase

Proteins:
Glycerol-3-phosphate dehydrogenase [NAD(+)], cytoplasmic (Gpd1, P13707)

Metabolites:
Coenzyme A; DG(i-21:0/20:0/0:0); Dihydroxyacetone phosphate; Eicosanoyl-CoA; Glycerol 3-phosphate; Hydrogen Ion; Isoheneicosanoyl-CoA; Isotridecanoyl-CoA; LysoPA(i-21:0/0:0); NAD; NADH; PA(i-21:0/20:0); Phosphate; TG(i-21:0/20:0/i-13:0); Water

Description:
A triglyceride (TG, triacylglycerol, TAG, or triacylglyceride) is an ester derived from glycerol and three fatty acids. Triglycerides are the main constituents of body fat in humans and other animals, as well as vegetable fat. They are also present in the blood to enable the bidirectional transference of adipose fat and blood glucose from the liver, and are a major component of human skin oils. (Wikipedia) De novo biosynthesis of triglycerides is also known as the phosphatidic acid pathway, and it is mainly associated with the liver and adipose tissue. All membrane-localized enzymes are coloured dark green in the image. First, dihydroxyacetone phosphate (or glycerone phosphate) from glycolysis is used by the cytosolic enzyme glycerol-3-phosphate dehydrogenase [NAD(+)] to synthesize sn-glycerol 3-phosphate. Second, the mitochondrial outer membrane enzyme glycerol-3-phosphate acyltransferase esterifies an acyl-group to the sn-1 position of sn-glycerol 3-phosphate to form 1-acyl-sn-glycerol 3-phosphate (lysophosphatidic acid or LPA). The next three steps are localized to the endoplasmic reticulum membrane. The enzyme 1-acyl-sn-glycerol-3-phosphate acyltransferase converts LPA into phosphatidic acid (1,2-diacyl-sn-glycerol 3-phosphate) by esterifying an acyl-group to the sn-2 position of the glycerol backbone. Next, magnesium-dependent phosphatidate phosphatase catalyzes the conversion of phosphatidic acid into diacylglycerol. Last, the enzyme diacylglycerol O-acyltransferase synthesizes triacylglycerol from diacylglycerol and a fatty acyl-CoA.

References:
PMID 3027100, PMID 3755721, PMID 3015943, PMID 1721057, PMID 16682971, PMID 16141072, PMID 9299423, PMID 14656967, PMID 15367102, PMID 11792863, PMID 11138012, PMID 9789033